One subsystem of Generated by homology with MetaCyc database (JunGeng/Microbiota-D3), a genome-scale metabolic model of Haemophilus parainfluenzae ATCC 33392: 5 reactions and 5 genes.

1. phosphoribosylaminemdashglycine ligase;phosphoribosylglycinamidine synthetase;phosphoribosylglycinamide ligase, EC 6.3.4.13
   5-phospho-beta-D-ribosylamine + ATP + glycine → N1-(5-phospho-beta-D-ribosyl)glycinamide + ADP + H+ + phosphate  (system)
   Genes: purD [WP_005695443.1]

2. phosphoribosylglycinamide formyltransferase
   N1-(5-phospho-beta-D-ribosyl)glycinamide + ATP + formate → N2-formyl-N1-(5-phospho-beta-D-ribosyl)glycinamide + ADP + H+ + phosphate  (system)
   Genes: purT [WP_005694993.1]

3. phosphoribosylformylglycinamidine synthase;phosphoribosylformylglycinamide synthetase;phosphoribosylformylglycinamidine synthetase, EC 6.3.5.3
   N2-formyl-N1-(5-phospho-beta-D-ribosyl)glycinamide + ATP + L-glutamine + H2O → 2-(formamido)-N1-(5-phospho-beta-D-ribosyl)acetamidine + ADP + L-glutamate + H+ + phosphate  (system)
   Genes: purL [WP_005694794.1]

4. phosphoribosylformylglycinamidine cyclo-ligase;phosphoribosylformylglycinamide cyclo-ligase;phosphoribosylaminoimidazole synthetase, EC 6.3.3.1
   2-(formamido)-N1-(5-phospho-beta-D-ribosyl)acetamidine + ATP → 5-amino-1-(5-phospho-beta-D-ribosyl)imidazole + ADP + H+ + phosphate  (system)
   Genes: purM [WP_005696729.1]

5. amidophosphoribosyltransferase;phosphoribosylpyrophosphate amidotransferase, EC 2.4.2.14
   5-phospho-beta-D-ribosylamine + L-glutamate + diphosphate ⇌ L-glutamine + 5-phospho-alpha-D-ribose 1-diphosphate + H2O  (system)
   Genes: purF [WP_005696201.1]

Genes: purD, purT, purL, purM, purF

Subsystem: 5-aminoimidazole ribonucleotide biosynthesis II